A KEGG organism pathway
Organism: Achromobacter sp. AONIH1 (Prokaryotes > Bacteria > Betaproteobacteria > Achromobacter) (part 10 of 10)
The steps and any description are KEGG's general ones. This genome's genes are matched to them by orthology.

Further reactions:
Nicotinamide D-ribonucleotide <=> Nicotinate D-ribonucleotide. Nicotinamide D-ribonucleotide + H2O <=> Nicotinate D-ribonucleotide + Ammonia (R02322, EC 3.5.1.42). Catalysed by nicotinamide-nucleotide amidase: C2U31_30305.
2,4-Diketo-3-deoxy-L-fuconate <=> (S)-Lactate. 2,4-Diketo-3-deoxy-L-fuconate + H2O <=> (S)-Lactate + Pyruvate (R10691, EC 3.7.1.26). Catalysed by 2,4-didehydro-3-deoxy-L-rhamnonate hydrolase: C2U31_02040.
Deoxyuridine <=> dUMP. dUMP + H2O <=> Deoxyuridine + Orthophosphate (R02102, EC 3.1.3.5). Catalysed by 5'-nucleotidase: C2U31_01855; 5'/3'-nucleotidase: C2U31_21250; 5'-nucleotidase / UDP-sugar diphosphatase: C2U31_06400.
(R)-Lactaldehyde <=> Methylglyoxal. (R)-Lactaldehyde + NAD+ <=> Methylglyoxal + NADH + H+ (R02527, EC 1.1.1.79). Catalysed by glyoxylate/hydroxypyruvate reductase: C2U31_08585, C2U31_24730.
(R)-S-Lactoylglutathione <=> Methylglyoxal. (R)-S-Lactoylglutathione <=> Glutathione + Methylglyoxal (R02530, EC 4.4.1.5). Catalysed by lactoylglutathione lyase: gloA (C2U31_09080), C2U31_23995.
beta-D-Fructose 6-phosphate <=> alpha-D-Glucose 6-phosphate. alpha-D-Glucose 6-phosphate <=> beta-D-Fructose 6-phosphate (R02740, EC 5.3.1.9). Catalysed by glucose-6-phosphate isomerase: C2U31_00240, C2U31_26045.
3-Oxoacyl-[acyl-carrier protein] <=> (3R)-3-Hydroxyacyl-[acyl-carrier protein]. (3R)-3-Hydroxyacyl-[acyl-carrier protein] + NADP+ <=> 3-Oxoacyl-[acyl-carrier protein] + NADPH + H+ (R02767, EC 1.1.1.100). Catalysed by 3-oxoacyl-[acyl-carrier protein] reductase: C2U31_01885, C2U31_02115, C2U31_02245, C2U31_08840, C2U31_08985, fabG, C2U31_19345, C2U31_21730, C2U31_22355, C2U31_23260, C2U31_24590, C2U31_27395, C2U31_29305.
(3R)-3-Hydroxyacyl-[acyl-carrier protein] <=> trans-2,3-Dehydroacyl-[acyl-carrier protein]. (3R)-3-Hydroxyacyl-[acyl-carrier protein] <=> trans-2,3-Dehydroacyl-[acyl-carrier protein] + H2O (R10208, EC 4.2.1.59). Catalysed by 3-hydroxyacyl-[acyl-carrier-protein] dehydratase: fabZ.
UDP-N-acetylmuramoyl-L-alanine <=> UDP-N-acetylmuramoyl-L-alanyl-D-glutamate. ATP + UDP-N-acetylmuramoyl-L-alanine + D-Glutamate <=> ADP + Orthophosphate + UDP-N-acetylmuramoyl-L-alanyl-D-glutamate (R02783, EC 6.3.2.9). Catalysed by UDP-N-acetylmuramoylalanine--D-glutamate ligase: C2U31_08755.
UDPMurNAc(oyl-L-Ala-D-gamma-Glu-L-Lys-D-Ala-D-Ala) <=> MurAc(oyl-L-Ala-D-gamma-Glu-L-Lys-D-Ala-D-Ala)-diphospho-undecaprenol. UDPMurNAc(oyl-L-Ala-D-gamma-Glu-L-Lys-D-Ala-D-Ala) + di-trans,poly-cis-Undecaprenyl phosphate <=> UMP + MurAc(oyl-L-Ala-D-gamma-Glu-L-Lys-D-Ala-D-Ala)-diphospho-undecaprenol (R05629, EC 2.7.8.13). Catalysed by phospho-N-acetylmuramoyl-pentapeptide-transferase: C2U31_08750.
MurAc(oyl-L-Ala-D-gamma-Glu-L-Lys-D-Ala-D-Ala)-diphospho-undecaprenol <=> Undecaprenyl-diphospho-N-acetylmuramoyl-(N-acetylglucosamine)-L-alanyl-gamma-D-glutamyl-L-lysyl-D-alanyl-D-alanine. MurAc(oyl-L-Ala-D-gamma-Glu-L-Lys-D-Ala-D-Ala)-diphospho-undecaprenol + UDP-N-acetyl-alpha-D-glucosamine <=> Undecaprenyl-diphospho-N-acetylmuramoyl-(N-acetylglucosamine)-L-alanyl-gamma-D-glutamyl-L-lysyl-D-alanyl-D-alanine + UDP (R05662, EC 2.4.1.227). Catalysed by UDP-N-acetylglucosamine--N-acetylmuramyl-(pentapeptide) pyrophosphoryl-undecaprenol N-acetylglucosamine transferase: murG.
XTP <=> Xanthosine 5'-phosphate. XTP + H2O <=> Xanthosine 5'-phosphate + Diphosphate (R02720, EC 3.6.1.66). Catalysed by XTP/dITP diphosphohydrolase: rdgB.
Pantetheine <=> Pantetheine 4'-phosphate. ATP + Pantetheine <=> ADP + Pantetheine 4'-phosphate (R02971, EC 2.7.1.33). Catalysed by type III pantothenate kinase: C2U31_03915.
Vinylacetyl-CoA <=> Crotonoyl-CoA (R03031, EC 5.3.3.3). Catalysed by 4-hydroxybutyryl-CoA dehydratase / vinylacetyl-CoA-Delta-isomerase: C2U31_22605.
3-Mercaptolactate <=> Mercaptopyruvate. 3-Mercaptolactate + NAD+ <=> Mercaptopyruvate + NADH + H+ (R03104, EC 1.1.1.27). Catalysed by L-lactate dehydrogenase: C2U31_03120.
UDP-N-acetylmuramoyl-L-alanine <=> UDP-N-acetylmuramate. ATP + UDP-N-acetylmuramate + L-Alanine <=> ADP + Orthophosphate + UDP-N-acetylmuramoyl-L-alanine (R03193, EC 6.3.2.8). Catalysed by UDP-N-acetylmuramate--alanine ligase: C2U31_08770.
4-Trimethylammoniobutanal <=> 4-Trimethylammoniobutanoate. 4-Trimethylammoniobutanal + NAD+ + H2O <=> 4-Trimethylammoniobutanoate + NADH + H+ (R03283, EC 1.2.1.3). Catalysed by aldehyde dehydrogenase (NAD+): C2U31_10375, C2U31_17420.
L-Hydroxylysine <=> 5-Phosphooxy-L-lysine. GTP + L-Hydroxylysine <=> GDP + 5-Phosphooxy-L-lysine (R03378, EC 2.7.1.81). Catalysed by hydroxylysine kinase: C2U31_24690.
2-Carboxy-2,5-dihydro-5-oxofuran-2-acetate <=> 2-Oxo-2,3-dihydrofuran-5-acetate. 2-Carboxy-2,5-dihydro-5-oxofuran-2-acetate <=> 2-Oxo-2,3-dihydrofuran-5-acetate + CO2 (R03470, EC 4.1.1.44). Catalysed by 4-carboxymuconolactone decarboxylase: C2U31_15525.
2',3'-Cyclic AMP <=> 3'-AMP. 2',3'-Cyclic AMP + H2O <=> 3'-AMP (R03537, EC 3.1.4.16). Catalysed by 2',3'-cyclic-nucleotide 2'-phosphodiesterase / 3'-nucleotidase: C2U31_23630.
3'-AMP <=> Adenosine. 3'-AMP + H2O <=> Adenosine + Orthophosphate (R01562, EC 3.1.3.6). Catalysed by 2',3'-cyclic-nucleotide 2'-phosphodiesterase / 3'-nucleotidase: C2U31_23630; 5'/3'-nucleotidase: C2U31_21250.
2',3'-Cyclic UMP <=> 3'-UMP. 2',3'-Cyclic UMP + H2O <=> 3'-UMP (R03538, EC 3.1.4.16). Catalysed by 2',3'-cyclic-nucleotide 2'-phosphodiesterase / 3'-nucleotidase: C2U31_23630.
3'-UMP <=> Uridine. 3'-UMP + H2O <=> Uridine + Orthophosphate (R01877, EC 3.1.3.6). Catalysed by 2',3'-cyclic-nucleotide 2'-phosphodiesterase / 3'-nucleotidase: C2U31_23630; 5'/3'-nucleotidase: C2U31_21250.
Carbamate <=> Carbamoyl phosphate. ATP + Carbamate <=> ADP + Carbamoyl phosphate (R01395, EC 6.3.5.5). Catalysed by carbamoyl-phosphate synthase large subunit: carB; carbamoyl-phosphate synthase small subunit: C2U31_27755.
D-Allose 6-phosphate <=> D-Allulose 6-phosphate (R09030, EC 5.3.1.6). Catalysed by ribose 5-phosphate isomerase B: rpiB.
Hydrogen selenide <=> Selenophosphoric acid. ATP + Hydrogen selenide + H2O <=> AMP + Selenophosphoric acid + Orthophosphate (R03595, EC 2.7.9.3). Catalysed by selenide, water dikinase: C2U31_06690.
Selenophosphoric acid <=> L-Selenocysteinyl-tRNA(Sec). L-Seryl-tRNA(Sec) + Selenophosphoric acid <=> L-Selenocysteinyl-tRNA(Sec) + Orthophosphate (R08219, EC 2.9.1.1). Catalysed by L-seryl-tRNA(Ser) seleniumtransferase: C2U31_06665.
Glutaminyl-tRNA <=> L-Glutamine. ATP + L-Glutamine + tRNA(Gln) <=> AMP + Diphosphate + Glutaminyl-tRNA (R03652, EC 6.1.1.18). Catalysed by glutaminyl-tRNA synthetase: C2U31_09715.
Phylloquinone <=> Phylloquinol. Phylloquinone + NADH + H+ <=> Phylloquinol + NAD+ (R03816, EC 1.6.5.2). Catalysed by NAD(P)H dehydrogenase (quinone): C2U31_10510.
Glutaminyl-tRNA <=> L-Glutamyl-tRNA(Gln). Glutaminyl-tRNA + L-Glutamate + Orthophosphate + ADP <=> L-Glutamyl-tRNA(Gln) + L-Glutamine + ATP + H2O (R03905, EC 6.3.5.7). Catalysed by aspartyl-tRNA(Asn)/glutamyl-tRNA(Gln) amidotransferase subunit A: C2U31_00355, C2U31_03170, C2U31_03560, C2U31_05055, C2U31_07540, C2U31_17370, C2U31_17530, C2U31_21085, C2U31_21625; aspartyl-tRNA(Asn)/glutamyl-tRNA(Gln) amidotransferase subunit B: gatB (C2U31_03175); aspartyl-tRNA(Asn)/glutamyl-tRNA(Gln) amidotransferase subunit C: C2U31_03165.
2',3'-Cyclic CMP <=> 3'-CMP. 2',3'-Cyclic CMP + H2O <=> 3'-CMP (R03929, EC 3.1.4.16). Catalysed by 2',3'-cyclic-nucleotide 2'-phosphodiesterase / 3'-nucleotidase: C2U31_23630.
3'-CMP <=> Cytidine. 3'-CMP + H2O <=> Cytidine + Orthophosphate (R02370, EC 3.1.3.6). Catalysed by 2',3'-cyclic-nucleotide 2'-phosphodiesterase / 3'-nucleotidase: C2U31_23630; 5'/3'-nucleotidase: C2U31_21250.
Chloranil <=> Tetrachlorohydroquinone. Tetrachlorohydroquinone + NAD+ <=> Chloranil + NADH + H+ (R11585, EC 1.1.1.404). Catalysed by tetrachlorobenzoquinone reductase: C2U31_19590.
2-Hydroxyglutarate <=> 2-Hydroxyglutaryl-CoA. Acetyl-CoA + 2-Hydroxyglutarate <=> Acetate + 2-Hydroxyglutaryl-CoA (R04000, EC 2.8.3.12). Catalysed by glutaconate CoA-transferase, subunit A: C2U31_26225; glutaconate CoA-transferase, subunit B: C2U31_26220.
3-Hydroxyisovaleryl-CoA <=> 3-Methylcrotonyl-CoA. 3-Hydroxyisovaleryl-CoA <=> 3-Methylcrotonyl-CoA + H2O (R04137, EC 4.2.1.17). Catalysed by enoyl-CoA hydratase: C2U31_06815; 3-hydroxyacyl-CoA dehydrogenase / enoyl-CoA hydratase / 3-hydroxybutyryl-CoA epimerase: C2U31_26160.
2-Aminoethylphosphonate <=> Phosphonoacetaldehyde. 2-Aminoethylphosphonate + Pyruvate <=> Phosphonoacetaldehyde + L-Alanine (R04152, EC 2.6.1.37). Catalysed by 2-aminoethylphosphonate-pyruvate transaminase: C2U31_09085.
(2S,3S)-3-Hydroxy-2-methylbutanoyl-CoA <=> 2-Methylacetoacetyl-CoA. (2S,3S)-3-Hydroxy-2-methylbutanoyl-CoA + NAD+ <=> 2-Methylacetoacetyl-CoA + NADH + H+ (R04203, EC 1.1.1.35). Catalysed by 3-hydroxyacyl-CoA dehydrogenase / enoyl-CoA hydratase / 3-hydroxybutyryl-CoA epimerase: C2U31_26160.
(2S,3S)-3-Hydroxy-2-methylbutanoyl-CoA <=> 2-Methylbut-2-enoyl-CoA. (2S,3S)-3-Hydroxy-2-methylbutanoyl-CoA <=> 2-Methylbut-2-enoyl-CoA + H2O (R04204, EC 4.2.1.17). Catalysed by enoyl-CoA hydratase: C2U31_06815; 3-hydroxyacyl-CoA dehydrogenase / enoyl-CoA hydratase / 3-hydroxybutyryl-CoA epimerase: C2U31_26160.
2-Methylbut-2-enoyl-CoA <=> (S)-2-Methylbutanoyl-CoA. (S)-2-Methylbutanoyl-CoA + Acceptor <=> 2-Methylbut-2-enoyl-CoA + Reduced acceptor (R03172, EC 1.3.8.1, 1.3.8.7). Catalysed by butyryl-CoA dehydrogenase: C2U31_21425; acyl-CoA dehydrogenase: C2U31_07680, C2U31_18220, C2U31_20850, C2U31_22330.
2-Pyrone-4,6-dicarboxylate <=> (1E)-4-Oxobut-1-ene-1,2,4-tricarboxylate. 2-Pyrone-4,6-dicarboxylate + H2O <=> (1E)-4-Oxobut-1-ene-1,2,4-tricarboxylate (R04277, EC 3.1.1.57). Catalysed by 2-pyrone-4,6-dicarboxylate lactonase: C2U31_15515.
4-Hydroxyphenylethanol <=> 4-Hydroxyphenylacetaldehyde. 4-Hydroxyphenylethanol + NAD+ <=> 4-Hydroxyphenylacetaldehyde + NADH + H+ (R04304, EC 1.1.1.90). Catalysed by aryl-alcohol dehydrogenase: C2U31_10400.
O-1-Alk-1-enyl-2-acyl-sn-glycero-3-phosphoethanolamine <=> 1-Alkenyl-2-acylglycerol. O-1-Alk-1-enyl-2-acyl-sn-glycero-3-phosphoethanolamine + H2O <=> 1-Alkenyl-2-acylglycerol + Ethanolamine phosphate (R07381, EC 3.1.4.3). Catalysed by phospholipase C: C2U31_12600, C2U31_15710, C2U31_17745.
3-(3-Hydroxyphenyl)propanoic acid <=> 3-(2,3-Dihydroxyphenyl)propanoate. 3-(3-Hydroxyphenyl)propanoic acid + Oxygen + NADH + H+ <=> 3-(2,3-Dihydroxyphenyl)propanoate + H2O + NAD+ (R06786, EC 1.14.13.127). Catalysed by 3-(3-hydroxy-phenyl)propionate hydroxylase: C2U31_00170, C2U31_25610.
Phenylpropanoate <=> cis-3-(Carboxy-ethyl)-3,5-cyclo-hexadiene-1,2-diol. Phenylpropanoate + Oxygen + NADH + H+ <=> cis-3-(Carboxy-ethyl)-3,5-cyclo-hexadiene-1,2-diol + NAD+ (R06782, EC 1.14.12.19). Catalysed by 3-phenylpropionate/trans-cinnamate dioxygenase ferredoxin reductase component: C2U31_20025, C2U31_23350; 3-phenylpropionate/trans-cinnamate dioxygenase ferredoxin component: C2U31_23345.
5-Hydroxyindoleacetaldehyde <=> 5-Hydroxyindoleacetate. 5-Hydroxyindoleacetaldehyde + NAD+ + H2O <=> 5-Hydroxyindoleacetate + H+ + NADH (R04903, EC 1.2.1.3). Catalysed by aldehyde dehydrogenase (NAD+): C2U31_10375, C2U31_17420.
L-Selenocystathionine <=> Selenohomocysteine. L-Selenocystathionine + H2O <=> Selenohomocysteine + Ammonia + Pyruvate (R04941, EC 4.4.1.13). Catalysed by cysteine-S-conjugate beta-lyase: metC.
Selenohomocysteine <=> L-Selenomethionine. Selenohomocysteine + 5-Methyltetrahydropteroyltri-L-glutamate <=> L-Selenomethionine + Tetrahydropteroyltri-L-glutamate (R09365, EC 2.1.1.13, 2.1.1.14). Catalysed by 5-methyltetrahydrofolate--homocysteine methyltransferase: C2U31_07330; 5-methyltetrahydropteroyltriglutamate--homocysteine methyltransferase: C2U31_06145, C2U31_14860.
L-Selenomethionine <=> Methaneselenol. L-Selenomethionine + H2O <=> Methaneselenol + Ammonia + 2-Oxobutanoate (R04770, EC 4.4.1.11). Catalysed by methionine-gamma-lyase: C2U31_16560, C2U31_22220.
L-Selenomethionine <=> Selenomethionyl-tRNA(Met). ATP + L-Selenomethionine + tRNA(Met) <=> AMP + Diphosphate + Selenomethionyl-tRNA(Met) (R04773, EC 6.1.1.10). Catalysed by methionyl-tRNA synthetase: metG (C2U31_00470).
2',3'-Cyclic GMP <=> Guanosine 3'-phosphate. 2',3'-Cyclic GMP + H2O <=> Guanosine 3'-phosphate (R05135, EC 3.1.4.16). Catalysed by 2',3'-cyclic-nucleotide 2'-phosphodiesterase / 3'-nucleotidase: C2U31_23630.
Guanosine 3'-phosphate <=> Guanosine. Guanosine 3'-phosphate + H2O <=> Guanosine + Orthophosphate (R02148, EC 3.1.3.6). Catalysed by 2',3'-cyclic-nucleotide 2'-phosphodiesterase / 3'-nucleotidase: C2U31_23630; 5'/3'-nucleotidase: C2U31_21250.
trans-3-Chloroacrylic acid <=> trans-3-Chloroallyl aldehyde. trans-3-Chloroallyl aldehyde + H2O <=> trans-3-Chloroacrylic acid + 2 H+ (R05237, EC 1.2.1.3). Catalysed by aldehyde dehydrogenase (NAD+): C2U31_10375, C2U31_17420.
trans-3-Chloroallyl aldehyde <=> trans-3-Chloro-2-propene-1-ol. trans-3-Chloro-2-propene-1-ol + NAD+ <=> trans-3-Chloroallyl aldehyde + NADH + H+ (R05233, EC 1.1.1.1). Catalysed by S-(hydroxymethyl)glutathione dehydrogenase / alcohol dehydrogenase: C2U31_06405, C2U31_10540; alcohol dehydrogenase, propanol-preferring: C2U31_20215, C2U31_20600, C2U31_27850.
cis-3-Chloroacrylic acid <=> cis-3-Chloroallyl aldehyde. cis-3-Chloroallyl aldehyde + H2O <=> cis-3-Chloroacrylic acid + 2 H+ (R05238, EC 1.2.1.3). Catalysed by aldehyde dehydrogenase (NAD+): C2U31_10375, C2U31_17420.
cis-3-Chloroallyl aldehyde <=> cis-3-Chloro-2-propene-1-ol. cis-3-Chloro-2-propene-1-ol + NAD+ <=> cis-3-Chloroallyl aldehyde + NADH + H+ (R05234, EC 1.1.1.1). Catalysed by S-(hydroxymethyl)glutathione dehydrogenase / alcohol dehydrogenase: C2U31_06405, C2U31_10540; alcohol dehydrogenase, propanol-preferring: C2U31_20215, C2U31_20600, C2U31_27850.
Chloroacetic acid <=> Chloroacetaldehyde. Chloroacetaldehyde + NAD+ + H2O <=> Chloroacetic acid + NADH + H+ (R05286, EC 1.2.1.3). Catalysed by aldehyde dehydrogenase (NAD+): C2U31_10375, C2U31_17420.
Chloroacetic acid <=> Glycolate. Chloroacetic acid + H2O <=> Glycolate + Hydrochloric acid (R05287, EC 3.8.1.2, 3.8.1.3). Catalysed by 2-haloacid dehalogenase: C2U31_09010, C2U31_15885; haloacetate dehalogenase: C2U31_03545.
Adipyl-CoA <=> 5-Carboxy-2-pentenoyl-CoA. Adipyl-CoA + FAD <=> 5-Carboxy-2-pentenoyl-CoA + FADH2 (R06943, EC 1.3.99.-). Catalysed by acyl-CoA dehydrogenase: C2U31_07005.
2-Chloromaleylacetate <=> 2-Maleylacetate. 2-Chloromaleylacetate + NADH <=> 2-Maleylacetate + NAD+ + Cl- (R05355, EC 1.3.1.32). Catalysed by maleylacetate reductase: C2U31_29955.
Fluorene <=> Fluoren-9-ol. Fluorene + Oxygen + NADH + H+ <=> Fluoren-9-ol + NAD+ + H2O (R05422, EC 1.14.12.12, 1.14.12.-). Catalysed by naphthalene 1,2-dioxygenase ferredoxin component: C2U31_09365.
cis-2-Chloro-4-carboxymethylenebut-2-en-1,4-olide <=> 2-Chloromaleylacetate. cis-2-Chloro-4-carboxymethylenebut-2-en-1,4-olide + H2O <=> 2-Chloromaleylacetate (R05511, EC 3.1.1.45). Catalysed by carboxymethylenebutenolidase: C2U31_07710, C2U31_14540, C2U31_28700.
1-Carboxybiuret <=> Urea-1,3-dicarboxylate. 1-Carboxybiuret + H2O <=> Urea-1,3-dicarboxylate + Ammonia (R12333, EC 3.5.1.131). Catalysed by 1-carboxybiuret hydrolase: C2U31_04985, C2U31_20980.
Biuret <=> Urea-1-carboxylate. Biuret + H2O <=> Urea-1-carboxylate + Ammonia (R05563, EC 3.5.1.84). Catalysed by biuret amidohydrolase: C2U31_07725.
L-Allothreonine <=> Glycine. L-Allothreonine <=> Glycine + Acetaldehyde (R06171, EC 4.1.2.48). Catalysed by threonine aldolase: C2U31_05115, C2U31_06895, C2U31_13200.
(R,R)-Tartaric acid <=> 2-Hydroxy-3-oxosuccinate. (R,R)-Tartaric acid + NAD+ <=> 2-Hydroxy-3-oxosuccinate + NADH + H+ (R06180, EC 1.1.1.93). Catalysed by tartrate dehydrogenase/decarboxylase / D-malate dehydrogenase: C2U31_25745.
Anthracene <=> Anthracene-cis-1,2-dihydrodiol. Anthracene + Oxygen + NADH + H+ <=> Anthracene-cis-1,2-dihydrodiol + NAD+ (R07704, EC 1.14.12.12). Catalysed by naphthalene 1,2-dioxygenase ferredoxin component: C2U31_09365.
(R)-Lipoate <=> Lipoyl-AMP. ATP + (R)-Lipoate <=> Diphosphate + Lipoyl-AMP (R07770, EC 6.3.1.20). Catalysed by lipoate---protein ligase: C2U31_18560.
2-Fluorobenzoate <=> 2-Fluorocyclohexadiene-cis,cis-1,2-diol-1-carboxylate. 2-Fluorobenzoate + NADH + H+ + Oxygen <=> 2-Fluorocyclohexadiene-cis,cis-1,2-diol-1-carboxylate + NAD+ (R08100, EC 1.14.12.10). Catalysed by benzoate/toluate 1,2-dioxygenase subunit alpha: C2U31_10465; benzoate/toluate 1,2-dioxygenase subunit beta: benB; benzoate/toluate 1,2-dioxygenase reductase component: C2U31_10455.
3-Fluorobenzoate <=> 5-Fluorocyclohexadiene-cis,cis-1,2-diol-1-carboxylate. 3-Fluorobenzoate + NADH + H+ + Oxygen <=> 5-Fluorocyclohexadiene-cis,cis-1,2-diol-1-carboxylate + NAD+ (R08109, EC 1.14.12.10). Catalysed by benzoate/toluate 1,2-dioxygenase subunit alpha: C2U31_10465; benzoate/toluate 1,2-dioxygenase subunit beta: benB; benzoate/toluate 1,2-dioxygenase reductase component: C2U31_10455.
5-Fluorocyclohexadiene-cis,cis-1,2-diol-1-carboxylate <=> 4-Fluorocatechol. 5-Fluorocyclohexadiene-cis,cis-1,2-diol-1-carboxylate + NAD+ <=> 4-Fluorocatechol + NADH + CO2 + H+ (R08112, EC 1.3.1.25). Catalysed by dihydroxycyclohexadiene carboxylate dehydrogenase: benD.
4-Fluorocatechol <=> 3-Fluoro-cis,cis-muconate. 4-Fluorocatechol + Oxygen <=> 3-Fluoro-cis,cis-muconate (R08115, EC 1.13.11.1). Catalysed by catechol 1,2-dioxygenase: catA.
3-Fluoro-cis,cis-muconate <=> 4-Fluoromuconolactone (R08116, EC 5.5.1.1). Catalysed by muconate cycloisomerase: C2U31_10475.
4-Fluoromuconolactone <=> 2-Maleylacetate. 4-Fluoromuconolactone + H2O <=> 2-Maleylacetate + Hydrofluoric acid (R08121, EC 3.1.1.45). Catalysed by carboxymethylenebutenolidase: C2U31_07710, C2U31_14540, C2U31_28700.
4-Fluorobenzoate <=> 4-Fluorocyclohexadiene-cis,cis-1,2-diol-1-carboxylate. 4-Fluorobenzoate + NADH + H+ + Oxygen <=> 4-Fluorocyclohexadiene-cis,cis-1,2-diol-1-carboxylate + NAD+ (R08110, EC 1.14.12.10). Catalysed by benzoate/toluate 1,2-dioxygenase subunit alpha: C2U31_10465; benzoate/toluate 1,2-dioxygenase subunit beta: benB; benzoate/toluate 1,2-dioxygenase reductase component: C2U31_10455.
4-Fluorocyclohexadiene-cis,cis-1,2-diol-1-carboxylate <=> 4-Fluorocatechol. 4-Fluorocyclohexadiene-cis,cis-1,2-diol-1-carboxylate + NAD+ <=> 4-Fluorocatechol + NADH + CO2 + H+ (R08113, EC 1.3.1.25). Catalysed by dihydroxycyclohexadiene carboxylate dehydrogenase: benD.
Ethanol <=> Acetaldehyde. Ethanol + Ubiquinone <=> Acetaldehyde + Ubiquinol (R09479, EC 1.1.5.5). Catalysed by alcohol dehydrogenase (quinone), cytochrome c subunit: C2U31_00615.
Biotin sulfoxide <=> Biotin. Biotin sulfoxide + NADPH + H+ <=> Biotin + NADP+ + H2O (R10127, EC 1.-.-.-). Catalysed by biotin/methionine sulfoxide reductase: C2U31_13310.
2-Furoyl-CoA <=> S-(5-Hydroxy-2-furoyl)-CoA. 2-Furoyl-CoA + Acceptor + H2O <=> S-(5-Hydroxy-2-furoyl)-CoA + Reduced acceptor (R02987, EC 1.3.99.8). Catalysed by 2-furoyl-CoA dehydrogenase 2Fe-2S iron sulfur subunit: C2U31_19620.
2-Dehydro-3-deoxy-L-fuconate <=> 2,4-Diketo-3-deoxy-L-fuconate. 2-Dehydro-3-deoxy-L-fuconate + NAD+ <=> 2,4-Diketo-3-deoxy-L-fuconate + NADH + H+ (R10690, EC 1.1.1.434). Catalysed by 2-dehydro-3-deoxy-L-fuconate 4-dehydrogenase: C2U31_18940.
Propane-1,2-diol <=> Hydroxyacetone. Propane-1,2-diol + NAD+ <=> Hydroxyacetone + NADH + H+ (R10717, EC 1.1.1.6). Catalysed by glycerol dehydrogenase: C2U31_27360.
(S)-2-Aminobutanoate <=> 2-Oxobutanoate. (S)-2-Aminobutanoate + 2-Oxoglutarate <=> 2-Oxobutanoate + L-Glutamate (R10991, EC 2.6.1.42). Catalysed by branched-chain amino acid aminotransferase: C2U31_09855, C2U31_12605.
(S)-2-Aminobutanoate <=> gamma-L-Glutamyl-L-2-aminobutyrate. ATP + L-Glutamate + (S)-2-Aminobutanoate <=> ADP + Orthophosphate + gamma-L-Glutamyl-L-2-aminobutyrate (R10993, EC 6.3.2.2). Catalysed by glutamate---cysteine ligase: C2U31_07110.
gamma-L-Glutamyl-L-2-aminobutyrate <=> Ophthalmate. ATP + gamma-L-Glutamyl-L-2-aminobutyrate + Glycine <=> ADP + Orthophosphate + Ophthalmate (R10994, EC 6.3.2.3). Catalysed by glutathione synthase: C2U31_16830.
(R)-Lipoate <=> Enzyme N6-(lipoyl)lysine. ATP + (R)-Lipoate + [Lipoyl-carrier protein]-L-lysine <=> Protein N6-(lipoyl)lysine + AMP + Diphosphate (R11143, EC 6.3.1.20). Catalysed by lipoate---protein ligase: C2U31_18560.
H. pylori KDO2-lipid IVA <=> Stearoyl-KDO2-lipid IVA. Octadecanoyl-[acyl-carrier protein] + H. pylori KDO2-lipid IVA <=> Stearoyl-KDO2-lipid IVA + Acyl-carrier protein (R12193, EC 2.3.1.-). Catalysed by Kdo2-lipid IVA lauroyltransferase/acyltransferase: C2U31_03605, C2U31_03610.
Acyl-[acyl-carrier protein] <=> Acyl phosphate. Acyl-[acyl-carrier protein] + Orthophosphate <=> Acyl phosphate + Acyl-carrier protein (R12240, EC 2.3.1.274). Catalysed by phosphate acyltransferase: C2U31_13020.
(R)-Lipoate <=> Lipoylprotein. ATP + (R)-Lipoate + Glycine cleavage system H <=> Lipoylprotein + AMP + Diphosphate (R12433, EC 6.3.1.20). Catalysed by lipoate---protein ligase: C2U31_18560.
Dihydrolipoate <=> Dihydrolipoyl-AMP. ATP + Dihydrolipoate <=> Dihydrolipoyl-AMP + Diphosphate (R12434). Catalysed by lipoate---protein ligase: C2U31_18560.
Acyl-[acyl-carrier protein] + Malonyl-[acyl-carrier protein] <=> 3-Oxoacyl-[acyl-carrier protein] + CO2 + Acyl-carrier protein (R02768, EC 2.3.1.179). Catalysed by 3-oxoacyl-[acyl-carrier-protein] synthase II: fabF.

Other genes on the map:
ccoN (C2U31_16320): cytochrome-c oxidase, cbb3-type subunit I [K00404; EC 7.1.1.9]
ccoO (C2U31_16325): cytochrome-c oxidase, cbb3-type subunit II [K00405]
ccoP (C2U31_16335): cytochrome-c oxidase, cbb3-type subunit III [K00406]
C2U31_16330: CcoQ/FixQ family Cbb3-type cytochrome c oxidase assembly chaperone [K00407]
petA (C2U31_05810): ubiquinol-cytochrome c reductase iron-sulfur subunit [K00411; EC 7.1.1.8]
C2U31_05805: cytochrome b [K00412]
C2U31_05800: cytochrome c1 [K00413]
C2U31_02975: cytochrome bd-I oxidase subunit CydX [K00424; EC 7.1.1.7]
C2U31_24105: acyl-CoA desaturase [K00507; EC 1.14.19.1]
C2U31_06830: F0F1 ATP synthase subunit A [K02108]
C2U31_06840: F0F1 ATP synthase subunit B [K02109]
C2U31_06835: F0F1 ATP synthase subunit C [K02110]
C2U31_06850: F0F1 ATP synthase subunit alpha [K02111; EC 7.1.2.2, 7.2.2.1]
atpD (C2U31_06860): F0F1 ATP synthase subunit beta [K02112; EC 7.1.2.2, 7.2.2.1]
C2U31_06845: F0F1 ATP synthase subunit delta [K02113]
C2U31_06865: F0F1 ATP synthase subunit epsilon [K02114]
C2U31_06855: F0F1 ATP synthase subunit gamma [K02115]
ctaD (C2U31_06040): cytochrome c oxidase subunit I [K02274; EC 7.1.1.9]
coxB (C2U31_06035): cytochrome c oxidase subunit II [K02275; EC 7.1.1.9]
C2U31_06050: cytochrome c oxidase subunit 3 [K02276; EC 7.1.1.9]
cyoC (C2U31_29185): cytochrome o ubiquinol oxidase subunit III [K02299]
cyoC (C2U31_29470): cytochrome o ubiquinol oxidase subunit III [K02299]
cyoD (C2U31_29190): cytochrome o ubiquinol oxidase subunit IV [K02300]
cyoD (C2U31_29475): cytochrome o ubiquinol oxidase subunit IV [K02300]
waaC (C2U31_03925): lipopolysaccharide heptosyltransferase I [K02841; EC 2.4.99.23]
C2U31_15800: heptosyltransferase [K02843; EC 2.4.99.24]
C2U31_11315: hypothetical protein [K02847; EC 2.4.99.26]
C2U31_08740: cell division protein [K03587; EC 3.4.16.4]
C2U31_07835: monofunctional biosynthetic peptidoglycan transglycosylase [K03814; EC 2.4.99.28]
C2U31_30295: FAD-dependent oxidoreductase [K03885; EC 1.6.5.9]
C2U31_04180: penicillin-binding protein [K05366; EC 2.4.99.28, 3.4.16.4]
C2U31_17085: penicillin-binding protein [K05366; EC 2.4.99.28, 3.4.16.4]
pbpC (C2U31_24345): penicillin-binding protein 1C [K05367; EC 2.4.99.28]
mrdA (C2U31_03145): penicillin-binding protein 2 [K05515; EC 3.4.16.4]
C2U31_03880: peptidase [K07258; EC 3.4.16.4]
C2U31_15980: peptidase [K07258; EC 3.4.16.4]
dacB (C2U31_28535): D-alanyl-D-alanine carboxypeptidase/D-alanyl-D-alanine-endopeptidase [K07259; EC 3.4.16.4, 3.4.21.-]
C2U31_08650: cytochrome C [K08738]
C2U31_27535: acyl-CoA--6-aminopenicillanic acid acyltransferase [K19200]
C2U31_19440: SCP2 domain-containing protein [K24843]

Name of this pathway: Metabolic pathways - Achromobacter sp. AONIH1
KEGG pathway achr01100

Modules complete in this genome:
Valine/isoleucine biosynthesis, pyruvate => valine / 2-oxobutanoate => isoleucine (M00019)
Serine biosynthesis, glycerate-3P => serine (M00020)
Cysteine biosynthesis, serine => cysteine (M00021)
Shikimate pathway, phosphoenolpyruvate + erythrose-4P => chorismate (M00022)
Tryptophan biosynthesis, chorismate => tryptophan (M00023)
Phenylalanine biosynthesis, chorismate => phenylpyruvate => phenylalanine (M00024)
Tyrosine biosynthesis, chorismate => HPP => tyrosine (M00025)
Riboflavin biosynthesis, plants and bacteria, GTP => riboflavin/FMN/FAD (M00125)
Tetrahydrofolate biosynthesis, GTP => THF (M00126)
Fumarate reductase, prokaryotes (M00150)
Histidine biosynthesis, PRPP => histidine (M00026)
Ornithine biosynthesis, glutamate => ornithine (M00028)
De novo purine biosynthesis, PRPP + glutamine => IMP (M00048)
Adenine ribonucleotide biosynthesis, IMP => ADP,ATP (M00049)
Guanine ribonucleotide biosynthesis, IMP => GDP,GTP (M00050)
Pyrimidine ribonucleotide biosynthesis, UMP => UDP/UTP,CDP/CTP (M00052)
Cytochrome c oxidase, cbb3-type (M00156)
Ectoine biosynthesis, aspartate => ectoine (M00033)
Deoxyribonucleotide biosynthesis, ADP/GDP/CDP/UDP => dATP/dGTP/dCTP/dUTP (M00053)
Leucine degradation, leucine => acetoacetate + acetyl-CoA (M00036)
beta-Oxidation, acyl-CoA synthesis (M00086)
Polyamine biosynthesis, arginine => agmatine => putrescine => spermidine (M00133)
CMP-KDO biosynthesis, ribulose-5P => CMP-KDO (M00063)
ADP-LDmanHep biosynthesis, sedoheptulose-7P => ADP-LDmanHep (M00064)
Cytochrome bd ubiquinol oxidase (M00153)
Tyrosine degradation, tyrosine => homogentisate (M00044)
Histidine degradation, histidine => N-formiminoglutamate => glutamate (M00045)
NADH:quinone oxidoreductase, prokaryotes (M00144)
Succinate dehydrogenase, prokaryotes (M00149)
Citrate cycle, first carbon oxidation, oxaloacetate => 2-oxoglutarate (M00010)
Citrate cycle, second carbon oxidation, 2-oxoglutarate => oxaloacetate (M00011)
Glyoxylate cycle (M00012)
Glycolysis, core module involving three-carbon compounds (M00002)
Gluconeogenesis, oxaloacetate => fructose-6P (M00003)
PRPP biosynthesis, ribose-5P => PRPP (M00005)
NAD biosynthesis, aspartate => quinolinate => NAD (M00115)
Ubiquinone biosynthesis, prokaryotes, chorismate (+ polyprenyl-PP) => ubiquinol (M00117)
Glutathione biosynthesis, glutamate => glutathione (M00118)
Pantothenate biosynthesis, valine/L-aspartate => pantothenate (M00119)
Pentose phosphate pathway, non-oxidative phase, fructose-6P => ribose-5P (M00007)
Citrate cycle (TCA cycle, Krebs cycle) (M00009)
Proline biosynthesis, glutamate => proline (M00015)
Lysine biosynthesis, succinyl-DAP pathway, aspartate => lysine (M00016)
Threonine biosynthesis, aspartate => homoserine => threonine (M00018)
Coenzyme A biosynthesis, pantothenate => CoA (M00120)
Heme biosynthesis, plants and bacteria, glutamate => heme (M00121)
Biotin biosynthesis, pimeloyl-ACP/CoA => biotin (M00123)
Cytochrome bc1 complex respiratory unit (M00151)
Cytochrome c oxidase, prokaryotes (M00155)
Galactonate degradation, De Ley-Doudoroff pathway, galactonate => glycerate-3P (M00552)
Glycine cleavage system (M00621)
Cytochrome o ubiquinol oxidase (M00417)
Assimilatory nitrate reduction, nitrate => ammonia (M00531)
Benzoate degradation, benzoate => catechol / methylbenzoate => methylcatechol (M00551)
Catechol ortho-cleavage, catechol => 3-oxoadipate (M00568)
Isoleucine biosynthesis, threonine => 2-oxobutanoate => isoleucine (M00570)
Pimeloyl-ACP biosynthesis, BioC-BioH pathway, malonyl-ACP => pimeloyl-ACP (M00572)
F-type ATPase, prokaryotes and chloroplasts (M00157)
Phosphate acetyltransferase-acetate kinase pathway, acetyl-CoA => acetate (M00579)
Leucine biosynthesis, 2-oxoisovalerate => 2-oxoisocaproate (M00432)
Fatty acid biosynthesis, initiation (M00082)
Fatty acid biosynthesis, elongation (M00083)
CAM (Crassulacean acid metabolism), dark (M00168)
Pyruvate oxidation, pyruvate => acetyl-CoA (M00307)
beta-Oxidation (M00087)
Phosphatidylethanolamine (PE) biosynthesis, PA => PS => PE (M00093)
Arginine biosynthesis, ornithine => arginine (M00844)
Siroheme biosynthesis, glutamyl-tRNA => siroheme (M00846)
dTDP-L-Rha biosynthesis, Glc-1P => dTDP-L-Rha (M00793)
Lipoic acid biosynthesis, plants and bacteria, octanoyl-ACP => dihydrolipoyl-E2/H (M00881)
Molybdenum cofactor biosynthesis, GTP => molybdenum cofactor (M00880)
Betaine degradation, bacteria, betaine => pyruvate (M00975)
Proline degradation, proline => glutamate (M00970)
Proline metabolism (M00972)
UDP-GlcNAc biosynthesis, prokaryotes, Fru-6P => UDP-GlcNAc (M00909)
Thiamine salvage pathway, HMP/HET => TMP (M00899)
Ubiquinone biosynthesis, O2-independent, prokaryotes, chorismate (+ polyprenyl-PP) => ubiquinol (M00989)
UDP-MurNAc biosynthesis, Fru-6P => UDP-MurNAc (M00995)
GDP-L-Fuc biosynthesis, GDP-Man => GDP-L-Fuc (M01016)
UDP-GalNAcA biosynthesis, UDP-GlcNAc => UDP-GalNAcA (M01036)
PreQ1 biosynthesis, GTP => 7-Aminomethyl-7-deazaguanine (M00988)
UDP-MurNAc biosynthesis, anhMurNAc => UDP-MurNAc (M00996)
UDP-Galf biosynthesis, UDP-Glc => UDP-Galf (M01004)
Methylcitrate cycle (M00982)
GDP-Man biosynthesis, Fru-6P => GDP-Man (M01000)

Related pathways:
Glycolysis / Gluconeogenesis; Citrate cycle (TCA cycle); Pentose phosphate pathway; Pentose and glucuronate interconversions; Fructose and mannose metabolism; Galactose metabolism; Ascorbate and aldarate metabolism; Fatty acid biosynthesis; Fatty acid degradation; Steroid biosynthesis; Ubiquinone and other terpenoid-quinone biosynthesis; Oxidative phosphorylation; Arginine biosynthesis; Purine metabolism; Pyrimidine metabolism; Alanine, aspartate and glutamate metabolism; Glycine, serine and threonine metabolism; Monobactam biosynthesis; Cysteine and methionine metabolism; Valine, leucine and isoleucine degradation; Valine, leucine and isoleucine biosynthesis; Lysine biosynthesis; Lysine degradation; Penicillin and cephalosporin biosynthesis; Arginine and proline metabolism; Carbapenem biosynthesis; Histidine metabolism; Tyrosine metabolism; Phenylalanine metabolism; Chlorocyclohexane and chlorobenzene degradation; Benzoate degradation; Fluorobenzoate degradation; Tryptophan metabolism; Phenylalanine, tyrosine and tryptophan biosynthesis; Novobiocin biosynthesis; Phenazine biosynthesis; beta-Alanine metabolism; Taurine and hypotaurine metabolism; Phosphonate and phosphinate metabolism; Selenocompound metabolism; Cyanoamino acid metabolism; D-Amino acid metabolism; Glutathione metabolism; Starch and sucrose metabolism; Amino sugar and nucleotide sugar metabolism; Streptomycin biosynthesis; Polyketide sugar unit biosynthesis; Acarbose and validamycin biosynthesis; Lipopolysaccharide biosynthesis; O-Antigen nucleotide sugar biosynthesis; Exopolysaccharide biosynthesis; Peptidoglycan biosynthesis; Teichoic acid biosynthesis; Glycerolipid metabolism; Inositol phosphate metabolism; Glycerophospholipid metabolism; alpha-Linolenic acid metabolism; Pyruvate metabolism; Dioxin degradation; Xylene degradation; Toluene degradation; Polycyclic aromatic hydrocarbon degradation; Chloroalkane and chloroalkene degradation; Naphthalene degradation; Aminobenzoate degradation; Glyoxylate and dicarboxylate metabolism; Propanoate metabolism; Ethylbenzene degradation; Styrene degradation; Butanoate metabolism; C5-Branched dibasic acid metabolism; One carbon pool by folate; Methane metabolism; Carbon fixation by Calvin cycle; Other carbon fixation pathways; Thiamine metabolism; Riboflavin metabolism; Vitamin B6 metabolism; Nicotinate and nicotinamide metabolism; Pantothenate and CoA biosynthesis; Biotin metabolism; Lipoic acid metabolism; Folate biosynthesis; Atrazine degradation; Porphyrin metabolism; Terpenoid backbone biosynthesis; Carotenoid biosynthesis; Pinene, camphor and geraniol degradation; Nitrogen metabolism; Sulfur metabolism; Caprolactam degradation; Biosynthesis of various antibiotics; Biosynthesis of various plant secondary metabolites; Biosynthesis of unsaturated fatty acids
